Pseudomonas_E_qingdaonensis_S5_bc5__testmultiplegenomes.RAST.fbamodel (TheMEMOLab/SalmonMicrobialGenomeAtlas_SMGA): molybdenum cofactor biosynthesis
Organism: an organism or community that the file does not name
5 reactions and 7 genes.
The model file names no subsystems; reactions are grouped by the subsystem or pathway that their identifiers have in BiGG, VMH, KEGG or MetaCyc, so a group may be only a fragment of its pathway.

reaction | equation | compartment | EC | gene rule | PMID
adenylyltransferase and sulfurtransferase MOCS3 | PPi + Carboxyadenylated-MPT-synthases => ATP + MPT Synthases | cytosol_0 | 2.7.7.80 | Pseudomonas_E_qingdaonensis_S5_bc5__testmultiplegenomes.RAST.CDS.6245 or Pseudomonas_E_qingdaonensis_S5_bc5__testmultiplegenomes.RAST.CDS.2140 | -
thiocarboxylated molybdopterin synthase cyclic pyranopterin monophosphate sulfurtransferase | Molybdopterin + 2 MPT Synthases => H2O + 8-amino-2,12,12-trihydroxy-4,4a,5a,6,9,10,11,11a,12,12a-decahydro-[1,3,2]dioxaphosphinino[4',5':5,6]pyrano[3,2-g]pteridine 2-oxide + 2 Thiocarboxylated-MPT-synthases | cytosol_0 | 2.8.1.12 | Pseudomonas_E_qingdaonensis_S5_bc5__testmultiplegenomes.RAST.CDS.4062 | -
rxn45996_c0 | H2O + (8S)-3',8-cyclo-7,8-dihydroguanosine 5'-triphosphate <=> PPi + 8-amino-2,12,12-trihydroxy-4,4a,5a,6,9,10,11,11a,12,12a-decahydro-[1,3,2]dioxaphosphinino[4',5':5,6]pyrano[3,2-g]pteridine 2-oxide | cytosol_0 | 4.6.1.17 | Pseudomonas_E_qingdaonensis_S5_bc5__testmultiplegenomes.RAST.CDS.4064 | -
rxn45425_c0 | S-Adenosyl-L-methionine + GTP + A(H2) <=> L-Methionine + H+ + 5'-Deoxyadenosine + an oxidized electron carrier + (8S)-3',8-cyclo-7,8-dihydroguanosine 5'-triphosphate | cytosol_0 | 4.1.99.22 | Pseudomonas_E_qingdaonensis_S5_bc5__testmultiplegenomes.RAST.CDS.3328 | -
adenylyl molybdopterin molybdate molybdate transferase AMP forming | H+ + Molybdate + 5'-O-{[({[(5aR,8R,9aR)-2-amino-4-oxo-6-sulfanyl-7-sulfido-3,5,5a,8,9a,10-hexahydro-4H-pyrano[3,2-g]pteridin-8-yl]methoxy}phosphinato)oxy]phosphinato}adenosine => H2O + AMP + Mo-molybdopterin | cytosol_0 | 2.10.1.1 | Pseudomonas_E_qingdaonensis_S5_bc5__testmultiplegenomes.RAST.CDS.3178 or Pseudomonas_E_qingdaonensis_S5_bc5__testmultiplegenomes.RAST.CDS.3177 | -

Genes: Pseudomonas_E_qingdaonensis_S5_bc5__testmultiplegenomes.RAST.CDS.6245, Pseudomonas_E_qingdaonensis_S5_bc5__testmultiplegenomes.RAST.CDS.2140, Pseudomonas_E_qingdaonensis_S5_bc5__testmultiplegenomes.RAST.CDS.3328, Pseudomonas_E_qingdaonensis_S5_bc5__testmultiplegenomes.RAST.CDS.4064, Pseudomonas_E_qingdaonensis_S5_bc5__testmultiplegenomes.RAST.CDS.3178, Pseudomonas_E_qingdaonensis_S5_bc5__testmultiplegenomes.RAST.CDS.3177, Pseudomonas_E_qingdaonensis_S5_bc5__testmultiplegenomes.RAST.CDS.4062